Fatty acid elongation in Streptococcus pyogenes NZ131
Subsystem of 471876.6 (emmamglass/PATHGENN), a genome-scale metabolic model of Streptococcus pyogenes NZ131. It holds 9 reactions and 5 genes.
The model file names no subsystems; reactions are grouped by the subsystem or pathway that their identifiers have in BiGG, VMH, KEGG or MetaCyc, so a group may be only a fragment of its pathway.
The model names genes by KEGG entries, such as cyb:CYB_0112. These are probably homologs, not this organism's own genes.

reaction | equation | compartment | EC | gene rule | PMID
Palmitoyl-Coa Deacylase | Palmitoyl-CoA + H2O → Palmitate + CoA + H+ | cytosol | 3.1.2.2, 3.1.2.22 | cyb:CYB_0112 | -
Acetyl-Coa C-Acyltransferase, Putative / 3-Ketoacyl-Coa Thiolase, Putative | Acetyl-CoA + Butyryl-CoA ⇌ 3-Oxohexanoyl-CoA + CoA | cytosol | 2.3.1.16, 2.3.1.9 | soz:Spy49_0123 or soz:Spy49_1268 or soz:Spy49_0440 | -
Enoyl-Coa Hydratase (C8:0) | (S)-Hydroxyoctanoyl-CoA ⇌ (2E)-Octenoyl-CoA + H2O | cytosol | 4.2.1.17, 4.2.1.74 | dex:HWD60_13890 | -
Enoyl-Coa Hydratase (C6:0) | (S)-Hydroxyhexanoyl-CoA ⇌ (2E)-Hexenoyl-CoA + H2O | cytosol | 4.2.1.-, 4.2.1.17, 4.2.1.74 | dex:HWD60_13890 | -
Enoyl-Coa Hydratase (C14:0) | (S)-3-Hydroxytetradecanoyl-CoA ⇌ (2E)-Tetradecenoyl-CoA + H2O | cytosol | 4.2.1.17, 4.2.1.74 | dex:HWD60_13890 | -
Enoyl-Coa Hydratase (C12:0) | (S)-3-Hydroxydodecanoyl-CoA ⇌ (2E)-Dodecenoyl-CoA + H2O | cytosol | 4.2.1.17, 4.2.1.74 | dex:HWD60_13890 | -
Enoyl-Coa Hydratase (C10:0) | (S)-Hydroxydecanoyl-CoA ⇌ (2E)-Decenoyl-CoA + H2O | cytosol | 4.2.1.17, 4.2.1.74 | dex:HWD60_13890 | -
(3S)-3-Hydroxyacyl-CoA hydro-lyase | (S)-3-Hydroxyacyl-CoA ⇌ trans-2-Enoyl-CoA + H2O | cytosol | 4.2.1.-, 4.2.1.134, 4.2.1.17 | dex:HWD60_13890 | -
Enoyl-Coa Hydratase (C16:0) | (S)-3-Hydroxyhexadecanoyl-CoA ⇌ (2E)-Hexadecenoyl-CoA + H2O | cytosol | 4.2.1.17, 4.2.1.74 | dex:HWD60_13890 | -

Genes: cyb:CYB_0112, soz:Spy49_0123, soz:Spy49_1268, soz:Spy49_0440, dex:HWD60_13890